Nitrogen metabolism - Campylobacter jejuni subsp. jejuni IA3902
KEGG pathway cji00910
Organism: Campylobacter jejuni subsp. jejuni IA3902 (Prokaryotes > Bacteria > Campylobacterota > Campylobacter)
Genes are placed on KEGG's reference pathway by orthology. The organism may not use every step.
Class: Metabolism > Energy metabolism

The biological process of the nitrogen cycle is a complex interplay among different microorganisms catalyzing different reactions, where nitrogen is found in various oxidation states ranging from +5 in nitrate to -3 in ammonia. The core nitrogen cycle involves four reduction pathways and two oxidation pathways. Nitrogen fixation is the process of reducing atmospheric molecular nitrogen to ammonia, a biologically useful reduced form incorporated into amino acids and other vital compounds. The ability of fixing atmospheric nitrogen by the nitrogenase enzyme complex is present in restricted prokaryotes (diazotrophs). The other reduction pathways are assimilatory nitrate reduction and dissimilatory nitrate reduction both for conversion to ammonia, and denitrification. Denitrification is a respiration in which nitrate or nitrite is reduced as a terminal electron acceptor under low oxygen or anoxic conditions, producing gaseous nitrogen compounds (N2, NO and N2O) to the atmosphere. The two oxidation pathways are nitrification and anaerobic ammonium oxidation (anammox). Nitrification is the oxidation of ammonia (NH3) with oxygen into nitrite followed by the oxidation of nitrite into nitrate. The first step is performed by ammonia-oxidizing microorganisms (e.g., Nitrosomonas and Nitrosococcus) and the second step by nitrite-oxidizing microorganisms (e.g., Nitrobacter). Anammox is a biochemical process of oxidizing ammonium (NH4+) into dinitrogen gas (N2) using nitrite as an electron acceptor. It occurs in the anammoxosome, a membrane bound compartment inside the cytoplasm, of anammox bacteria (e.g., Planctomycetes).

## Dissimilatory nitrate reduction, nitrate => ammonia (module M00530, complete in this genome)
(1) Nitrate => Nitrite. Nitrite + Acceptor + H2O <=> Nitrate + Reduced acceptor (R00798, EC 1.7.99.-). Catalysed by nitrate reductase (cytochrome): napA (CJSA_0736); nitrate reductase (cytochrome), electron transfer subunit: napB (CJSA_0739). Alternatively: 2 Ferrocytochrome + Nitrate <=> 2 Ferricytochrome + Nitrite + H2O (R03071, EC 1.9.6.1). Catalysed by nitrate reductase (cytochrome): napA.
(2) Nitrite => Ammonia. Ammonia + 2 H2O + 6 Ferricytochrome c <=> Nitrite + 6 Ferrocytochrome c + 6 H+ (R05712, EC 1.7.2.2). Catalysed by nitrite reductase (cytochrome c-552): nrfA (CJSA_1292); cytochrome c nitrite reductase small subunit: nrfH (CJSA_1293).

## Further reactions
Ammonia => L-Glutamine. ATP + L-Glutamate + Ammonia <=> ADP + Orthophosphate + L-Glutamine (R00253, EC 6.3.1.2). Catalysed by glutamine synthetase: glnA (CJSA_0663).
L-Glutamate <=> Ammonia. L-Glutamate + NADP+ + H2O <=> 2-Oxoglutarate + Ammonia + NADPH + H+ (R00248, EC 1.4.1.13). Catalysed by glutamate synthase (NADPH) large chain: gltB (CJSA_0007); glutamate synthase (NADPH) small chain: gltD (CJSA_0009).
L-Glutamine => L-Glutamate. 2 L-Glutamate + NADP+ <=> L-Glutamine + 2-Oxoglutarate + NADPH + H+ (R00114, EC 1.4.1.13). Catalysed by glutamate synthase (NADPH) large chain: gltB; glutamate synthase (NADPH) small chain: gltD.
CO2 => HCO3-. HCO3- + H+ <=> CO2 + H2O (R10092, EC 4.2.1.1). Catalysed by carbonic anhydrase: cynT (CJSA_0214).
2-Nitropropane => Nitrite. Ethylnitronate + Oxygen + Reduced FMN <=> Acetaldehyde + Nitrite + FMN + H2O (R00025, EC 1.13.12.16). Catalysed by nitronate monooxygenase: CJSA_1209.
Nitrile => Ammonia. Nitrile + 2 H2O <=> Carboxylate + Ammonia (R00540, EC 3.5.5.1). Catalysed by nitrilase: CJSA_0999.

## Modules complete in this genome
Dissimilatory nitrate reduction, nitrate => ammonia (M00530)
